A KEGG organism pathway
Organism: Escherichia coli W (Prokaryotes > Bacteria > Enterobacteria > Escherichia)
Derived from the reference map by orthology, which does not show that the pathway is active here.

[Reaction sequence 1]
Step 1: L-Aspartate => Iminoaspartate. L-Aspartate + Oxygen <=> Iminoaspartate + Hydrogen peroxide (R00481, EC 1.4.3.16). Catalysed by L-aspartate oxidase: nadB (WFL_13715).
Step 2: Iminoaspartate => Quinolinate. Quinolinate + 2 H2O + Orthophosphate <=> Iminoaspartate + Glycerone phosphate (R04292, EC 2.5.1.72). Catalysed by quinolinate synthase: nadA (WFL_03900).
Step 3: Quinolinate => Nicotinate D-ribonucleotide. Nicotinate D-ribonucleotide + Diphosphate + CO2 <=> Quinolinate + 5-Phospho-alpha-D-ribose 1-diphosphate (R03348, EC 2.4.2.19). Catalysed by nicotinate-nucleotide pyrophosphorylase (carboxylating): nadC (WFL_00520).
Step 4: Nicotinate D-ribonucleotide <=> Deamino-NAD+. ATP + Nicotinate D-ribonucleotide <=> Diphosphate + Deamino-NAD+ (R03005, EC 2.7.7.1, 2.7.7.18). Catalysed by nicotinate-nucleotide adenylyltransferase: nadD (WFL_03445); HTH-type transcriptional regulator, transcriptional repressor of NAD biosynthesis genes: nadR (WFL_23145).
Step 5: Deamino-NAD+ => NAD+. ATP + Deamino-NAD+ + Ammonia <=> AMP + Diphosphate + NAD+ (R00189, EC 6.3.1.5). Catalysed by NAD+ synthase: nadE (WFL_09360).

[Further reactions]
- Succinate semialdehyde => Succinate. Succinate semialdehyde + NAD+ + H2O <=> Succinate + NADH + H+ (R00713, EC 1.2.1.16, 1.2.1.24). Catalysed by succinate-semialdehyde dehydrogenase / glutarate-semialdehyde dehydrogenase: gabD (WFL_13965); succinate-semialdehyde dehydrogenase: sad (WFL_08100).
- Succinate semialdehyde => Succinate. Succinate semialdehyde + NADP+ + H2O <=> Succinate + NADPH + H+ (R00714, EC 1.2.1.16, 1.2.1.79). Catalysed by succinate-semialdehyde dehydrogenase / glutarate-semialdehyde dehydrogenase: gabD; succinate-semialdehyde dehydrogenase: sad.
- Nicotinate D-ribonucleotide <=> Nicotinate. Nicotinate D-ribonucleotide + Diphosphate + ADP + Orthophosphate <=> Nicotinate + 5-Phospho-alpha-D-ribose 1-diphosphate + ATP + H2O + H+ (R01724, EC 6.3.4.21). Catalysed by nicotinate phosphoribosyltransferase: pncB (WFL_05070).
- Nicotinate D-ribonucleotide => Nicotinate D-ribonucleoside. Nicotinate D-ribonucleotide + H2O <=> Nicotinate D-ribonucleoside + Orthophosphate (R03346, EC 3.1.3.5). Catalysed by 5'-nucleotidase: WFL_22560; 5'-nucleotidase: nagD (WFL_03575); 5'/3'-nucleotidase: surE (WFL_14405); 5'-nucleotidase / UDP-sugar diphosphatase: ushA (WFL_02740).
- Nicotinate D-ribonucleoside <=> Nicotinate. Nicotinate D-ribonucleoside + Orthophosphate <=> Nicotinate + alpha-D-Ribose 1-phosphate + H+ (R02295, EC 2.4.2.1). Catalysed by purine-nucleoside phosphorylase: deoD (WFL_23115).
- Deamino-NAD+ => Nicotinate D-ribonucleotide. Deamino-NAD+ + H2O <=> AMP + Nicotinate D-ribonucleotide (R03004, EC 3.6.1.22, 3.6.1.9). Catalysed by NAD+ diphosphatase: nudC (WFL_21195); nucleoside triphosphate diphosphatase: mazG (WFL_14600).
- Nicotinamide => Nicotinate. Nicotinamide + H2O <=> Nicotinate + Ammonia (R01268, EC 3.5.1.19). Catalysed by nicotinamidase/pyrazinamidase: pncA (WFL_09505).
- NAD+ => Nicotinamide D-ribonucleotide. NAD+ + H2O <=> AMP + Nicotinamide D-ribonucleotide (R00103, EC 3.6.1.22, 3.6.1.9). Catalysed by NAD+ diphosphatase: nudC; nucleoside triphosphate diphosphatase: mazG.
- Nicotinamide D-ribonucleotide <=> NAD+. ATP + Nicotinamide D-ribonucleotide <=> Diphosphate + NAD+ (R00137, EC 2.7.7.1, 2.7.7.18). Catalysed by nicotinate-nucleotide adenylyltransferase: nadD; HTH-type transcriptional regulator, transcriptional repressor of NAD biosynthesis genes: nadR.
- NAD+ => NADP+. ATP + NAD+ <=> ADP + NADP+ (R00104, EC 2.7.1.23). Catalysed by NAD+ kinase: nadK (WFL_13890).
- NAD+ <=> NADP+. NADPH + NAD+ <=> NADP+ + NADH (R00112, EC 1.6.1.1). Catalysed by NAD(P) transhydrogenase: sthA (WFL_21065).
- NAD+ => Nicotinamide. NAD+ + Histone N6-acetyl-L-lysine + H2O <=> Nicotinamide + Histone-L-lysine + O-Acetyl-ADP-ribose + H+ (R10633, EC 2.3.1.286). Catalysed by NAD-dependent protein deacetylase/lipoamidase: cobB (WFL_06000).
- NAD+ => Nicotinamide. NAD+ + Protein N6-acetyl-L-lysine + H2O <=> Nicotinamide + Protein lysine + O-Acetyl-ADP-ribose + H+ (R10634, EC 2.3.1.286). Catalysed by NAD-dependent protein deacetylase/lipoamidase: cobB.
- NAD+ <=> NADP+. NADPH + NAD+ + H+ <=> NADP+ + NADH + H+ (R13176, EC 7.1.1.1). Catalysed by proton-translocating NAD(P)+ transhydrogenase subunit alpha: pntA (WFL_08660); proton-translocating NAD(P)+ transhydrogenase subunit beta: pntB (WFL_08655).
- Nicotinamide D-ribonucleotide => Nicotinate D-ribonucleotide. Nicotinamide D-ribonucleotide + H2O <=> Nicotinate D-ribonucleotide + Ammonia (R02322, EC 3.5.1.42). Catalysed by nicotinamide-nucleotide amidase: WFL_14145.
- Nicotinamide D-ribonucleotide => Nicotinamide-beta-riboside. Nicotinamide D-ribonucleotide + H2O <=> Nicotinamide-beta-riboside + Orthophosphate (R02323, EC 3.1.3.5). Catalysed by 5'-nucleotidase: WFL_22560; 5'-nucleotidase: nagD; 5'/3'-nucleotidase: surE; 5'-nucleotidase / UDP-sugar diphosphatase: ushA.
- Nicotinamide-beta-riboside <=> Nicotinamide. Nicotinamide-beta-riboside + Orthophosphate <=> Nicotinamide + alpha-D-Ribose 1-phosphate (R02294, EC 2.4.2.1). Catalysed by purine-nucleoside phosphorylase: deoD.
- Nicotinamide-beta-riboside => Nicotinamide D-ribonucleotide. ATP + Nicotinamide-beta-riboside <=> ADP + Nicotinamide D-ribonucleotide (R02324, EC 2.7.1.22). Catalysed by HTH-type transcriptional regulator, transcriptional repressor of NAD biosynthesis genes: nadR.

The pathway described above: Nicotinate and nicotinamide metabolism - Escherichia coli W
KEGG pathway ell00760
Class: Metabolism > Metabolism of cofactors and vitamins

[Modules complete in this genome]
- NAD biosynthesis, aspartate => quinolinate => NAD (M00115)
